One subsystem of Generated by homology with MetaCyc database (JunGeng/Microbiota-D3), a genome-scale metabolic model of Bacteroides thetaiotaomicron: 8 reactions and 8 genes.

1. fructose-bisphosphate aldolase;fructose-1,6-bisphosphate aldolase;D-fructose-1,6-bisphosphate D-glyceraldehyde-3-phosphate-lyase (glycerone-phosphate-forming);fructose bisphosphate aldolase;D-fructose 1,6-bisphosphate aldolase, EC 4.1.2.13
   beta-D-fructose 1,6-bisphosphate <=> glycerone phosphate + D-glyceraldehyde 3-phosphate  (system)
   Genes: NP_810019.1 or NP_810572.1

2. triose phosphate isomerase;D-glyceraldehyde-3-phosphate aldose-ketose-isomerase;triosephosphate isomerase;triose-phosphate isomerase, EC 5.3.1.1
   D-glyceraldehyde 3-phosphate <=> glycerone phosphate  (system)
   Genes: NP_812840.1

3. glyceraldehyde-3-phosphate dehydrogenase;NAD-dependent glyceraldehyde-3-phosphate dehydrogenase;NAD+-dependent glyceraldehyde-3-phosphate dehydrogenase;glyceraldehyde 3-phosphate dehydrogenase, EC 1.2.1.12
   D-glyceraldehyde 3-phosphate + NAD+ + phosphate <=> 3-phospho-D-glyceroyl-phosphate + NADH + H+  (system)
   Genes: NP_813174.1

4. phosphoglycerate kinase;3-phosphoglycerate kinase, EC 2.7.2.3
   ATP + 3-phospho-D-glycerate <=> ADP + 3-phospho-D-glyceroyl-phosphate  (system)
   Genes: NP_810585.1

5. transketolase;D-fructose 6-phosphate:D-glyceraldehyde-3-phosphate glycolaldehydetransferase, EC 2.2.1.1
   D-erythrose 4-phosphate + D-xylulose 5-phosphate <=> beta-D-fructofuranose 6-phosphate + D-glyceraldehyde 3-phosphate  (system)
   Genes: NP_809260.1

6. transketolase;sedoheptulose-7-phosphate:D-glyceraldehyde-3-phosphate glycoaldehyde transferase, EC 2.2.1.1
   Sedoheptulose7-phosphate + D-glyceraldehyde 3-phosphate <=> ribose-5-phosphate + D-xylulose 5-phosphate  (system)
   Genes: NP_809260.1

7. ribose-5-phosphate isomerase;ribose-5-phosphate isomerase A;ribose 5-phosphate isomerase, EC 5.3.1.6
   ribose-5-phosphate <=> D-ribulose 5-phosphate  (system)
   Genes: NP_809259.1

8. ribulose-phosphate 3-epimerase;ribulose phosphate 3-epimerase;pentose-5-phosphate 3-epimerase, EC 5.1.3.1
   D-ribulose 5-phosphate <=> D-xylulose 5-phosphate  (system)
   Genes: NP_812857.1

Genes: NP_813174.1, NP_810019.1, NP_810572.1, NP_809260.1, NP_812857.1, NP_809259.1, NP_812840.1, NP_810585.1

Subsystem: formaldehyde assimilation III (dihydroxyacetone cycle)